One subsystem of 702439.159 (emmamglass/Bacterial_Pathogens_GENRE_Database), a genome-scale metabolic model of Prevotella nigrescens F0103: 12 reactions and 15 genes.
The model file names no subsystems; reactions are grouped by the subsystem or pathway that their identifiers have in BiGG, VMH, KEGG or MetaCyc, so a group may be only a fragment of its pathway.
Identifiers like ptp:RCA23_c30470 are KEGG genes, often of other species, which seem to stand in for this genome's matching genes.

- Shikimate + NADP <=> 3-Dehydroshikimate + NADPH + H+ in the cytosol. Shikimate 5-Dehydrogenase (EC 1.1.1.25, 1.1.1.282), encoded by ptp:RCA23_c30470 or pmz:HMPREF0659_A6714 or puv:PUV_21100.
- 5-Dehydroquinate <=> H2O + 3-Dehydroshikimate in the cytosol. 3-DEHYDROQUINATE-DEHYDRATASE-RXN (EC 4.2.1.10), encoded by puv:PUV_21100 or pit:PIN17_A0738.
- ATP + Shikimate <=> 3-phosphoshikimate + ADP + H+ in the cytosol. ATP:shikimate 3-phosphotransferase (EC 2.7.1.71), encoded by pit:PIN17_A0446 or cgra:CGRAC_1810.
- Phosphoenolpyruvate + 3-phosphoshikimate => 5-O--1-Carboxyvinyl-3-phosphoshikimate + Phosphate in the cytosol. 3-Phosphoshikimate 1-Carboxyvinyltransferase (EC 2.5.1.19), encoded by emg:BBD33_02220 or pit:PIN17_A1952.
- 5-O--1-Carboxyvinyl-3-phosphoshikimate => Phosphate + Chorismate in the cytosol. Chorismate Synthase (EC 4.2.3.5), encoded by pit:PIN17_A1156.
- Chorismate => Prephenate in the cytosol. Chorismate Mutase (EC 5.4.99.5), encoded by pit:PIN17_A1829.
- L-Glutamine + Chorismate => Pyruvate + L-Glutamate + H+ + Anthranilate in the cytosol. ANS (EC 4.1.3.27), encoded by pit:PIN17_A1708.
- Anthranilate + PRPP => PPi + H+ + N-5-phosphoribosyl-anthranilate in the cytosol. ANPRT (EC 2.4.2.18), encoded by daa:AKL17_1428.
- N-5-phosphoribosyl-anthranilate <=> 1-(2-carboxyphenylamino)-1-deoxyribulose 5-phosphate in the cytosol. Pra Isomerase (EC 5.3.1.24), encoded by pit:PIN17_A1709.
- 1-(2-carboxyphenylamino)-1-deoxyribulose 5-phosphate + H+ => Indoleglycerol phosphate + H2O + CO2 in the cytosol. 1-(2-Carboxyphenylamino)-1-deoxy-D-ribulose-5-phosphate (EC 4.1.1.48), encoded by pit:PIN17_A1710.
- NH3 + Chorismate => H2O + Pyruvate + H+ + Anthranilate in the cytosol. Chorismate Pyruvate-Lyase (Amino-Accepting; Anthranilate-Forming) (EC 4.1.3.27), encoded by pit:PIN17_A1708.
- DAHP => 5-Dehydroquinate + Phosphate in the cytosol. 3-Dehydroquinate-Synthase-Rxn.D (EC 4.2.3.4), encoded by pit:PIN17_A1101.

Genes: pit:PIN17_A1829, pit:PIN17_A1710, ptp:RCA23_c30470, pmz:HMPREF0659_A6714, puv:PUV_21100, pit:PIN17_A0446, cgra:CGRAC_1810, pit:PIN17_A1709, emg:BBD33_02220, pit:PIN17_A1952, pit:PIN17_A1156, pit:PIN17_A1101, daa:AKL17_1428, pit:PIN17_A0738, pit:PIN17_A1708

Subsystem: Phenylalanine, tyrosine and tryptophan biosynthesis